Cardiolipin Biosynthesis CL(16:0/16:0/18:0/i-21:0) (SMP0205945)

Organism: Homo sapiens
Category: Metabolite Pathway / Metabolic

Description:
Cardiolipin (CL) is an important component of the inner mitochondrial membrane where it constitutes about 20% of the total lipid composition. It is essential for the optimal function of numerous enzymes that are involved in mitochondrial energy metabolism (Wikipedia). Cardiolipin biosynthesis occurs mainly in the mitochondria, but there also exists an alternative synthesis route for CDP-diacylglycerol that takes place in the endoplasmic reticulum. This second route may supplement this pathway. All membrane-localized enzymes are coloured dark green in the image. First, dihydroxyacetone phosphate (or glycerone phosphate) from glycolysis is used by the cytosolic enzyme glycerol-3-phosphate dehydrogenase [NAD(+)] to synthesize sn-glycerol 3-phosphate. Second, the mitochondrial outer membrane enzyme glycerol-3-phosphate acyltransferase esterifies an acyl-group to the sn-1 position of sn-glycerol 3-phosphate to form 1-acyl-sn-glycerol 3-phosphate (lysophosphatidic acid or LPA). Third, the enzyme 1-acyl-sn-glycerol-3-phosphate acyltransferase converts LPA into phosphatidic acid (PA or 1,2-diacyl-sn-glycerol 3-phosphate) by esterifying an acyl-group to the sn-2 position of the glycerol backbone. PA is then transferred to the inner mitochondrial membrane to continue cardiolipin synthesis. Fourth, magnesium-dependent phosphatidate cytidylyltransferase catalyzes the conversion of PA into CDP-diacylglycerol. Fifth, CDP-diacylglycerol--glycerol-3-phosphate 3-phosphatidyltransferase synthesizes phosphatidylglycerophosphate (PGP). Sixth, phosphatidylglycerophosphatase and protein-tyrosine phosphatase dephosphorylates PGP to form phosphatidylglycerol (PG). Last, cardiolipin synthase catalyzes the synthesis of cardiolipin by transferring a phosphatidyl group from a second CDP-diacylglycerol to PG. It requires a divalent metal cation cofactor.

References:
PMID 16678169, PMID 21173190, PMID 22409430, PMID 18238778, PMID 24549054, PMID 7772607, PMID 14702039, PMID 17974005